A KEGG organism pathway
Organism: Salmonella enterica subsp. enterica serovar Paratyphi B (Prokaryotes > Bacteria > Enterobacteria > Salmonella)
Projected from a reference pathway through KEGG orthologs, so not all of it need apply to this organism.

## Reaction sequence 1
1. Acetyl-CoA + Oxaloacetate <=> Citrate. Citrate + CoA <=> Acetyl-CoA + H2O + Oxaloacetate (R00351, EC 2.3.3.1, 2.3.3.5). Catalysed by citrate synthase: SPAB_02803; 2-methylcitrate synthase: SPAB_03228.
2. Citrate <=> Isocitrate. Citrate <=> cis-Aconitate + H2O (R01325, EC 4.2.1.3). Catalysed by aconitate hydratase: SPAB_01539; aconitate hydratase 2 / 2-methylisocitrate dehydratase: SPAB_00197. Then: Isocitrate <=> cis-Aconitate + H2O (R01900, EC 4.2.1.3). Catalysed by aconitate hydratase: SPAB_01539; aconitate hydratase 2 / 2-methylisocitrate dehydratase: SPAB_00197. Alternatively: Citrate <=> Isocitrate (R01324, EC 4.2.1.3). Catalysed by aconitate hydratase: SPAB_01539; aconitate hydratase 2 / 2-methylisocitrate dehydratase: SPAB_00197.
3. Isocitrate => 2-Oxoglutarate. Isocitrate + NADP+ <=> Oxalosuccinate + NADPH + H+ (R01899, EC 1.1.1.42). Catalysed by isocitrate dehydrogenase: SPAB_02276. Then: Oxalosuccinate <=> 2-Oxoglutarate + CO2 (R00268, EC 1.1.1.42). Catalysed by isocitrate dehydrogenase: SPAB_02276. Alternatively: Isocitrate + NADP+ <=> 2-Oxoglutarate + CO2 + NADPH + H+ (R00267, EC 1.1.1.42). Catalysed by isocitrate dehydrogenase: SPAB_02276.
4. 2-Oxoglutarate + Enzyme N6-(lipoyl)lysine => [Dihydrolipoyllysine-residue succinyltransferase] S-succinyldihydrolipoyllysine. 2-Oxoglutarate + Thiamin diphosphate <=> 3-Carboxy-1-hydroxypropyl-ThPP + CO2 (R00621, EC 1.2.4.2). Catalysed by 2-oxoglutarate dehydrogenase E1 component: SPAB_02798. Then: 3-Carboxy-1-hydroxypropyl-ThPP + Enzyme N6-(lipoyl)lysine <=> [Dihydrolipoyllysine-residue succinyltransferase] S-succinyldihydrolipoyllysine + Thiamin diphosphate (R03316, EC 1.2.4.2). Catalysed by 2-oxoglutarate dehydrogenase E1 component: SPAB_02798. Alternatively: 2-Oxoglutarate + Enzyme N6-(lipoyl)lysine <=> [Dihydrolipoyllysine-residue succinyltransferase] S-succinyldihydrolipoyllysine + CO2 (R01700, EC 1.2.4.2). Catalysed by 2-oxoglutarate dehydrogenase E1 component: SPAB_02798.
5. [Dihydrolipoyllysine-residue succinyltransferase] S-succinyldihydrolipoyllysine <=> Succinyl-CoA + Enzyme N6-(dihydrolipoyl)lysine. Succinyl-CoA + Enzyme N6-(dihydrolipoyl)lysine <=> CoA + [Dihydrolipoyllysine-residue succinyltransferase] S-succinyldihydrolipoyllysine (R02570, EC 2.3.1.61). Catalysed by 2-oxoglutarate dehydrogenase E2 component (dihydrolipoamide succinyltransferase): SPAB_02797.
6. Enzyme N6-(dihydrolipoyl)lysine <=> Enzyme N6-(lipoyl)lysine. Enzyme N6-(dihydrolipoyl)lysine + NAD+ <=> Enzyme N6-(lipoyl)lysine + NADH + H+ (R07618, EC 1.8.1.4). Catalysed by dihydrolipoyl dehydrogenase: SPAB_00192.
7. Succinyl-CoA <=> Succinate. ATP + Succinate + CoA <=> ADP + Orthophosphate + Succinyl-CoA (R00405, EC 6.2.1.5). Catalysed by succinyl-CoA synthetase alpha subunit: SPAB_02794; succinyl-CoA synthetase beta subunit: SPAB_02796.
8. Succinate <=> Fumarate. Quinone + Succinate <=> Hydroquinone + Fumarate (R02164, EC 1.3.5.1). Catalysed by succinate dehydrogenase flavoprotein subunit: SPAB_02800; succinate dehydrogenase iron-sulfur subunit: SPAB_02799; succinate dehydrogenase cytochrome b subunit: SPAB_02802; succinate dehydrogenase membrane anchor subunit: SPAB_02801; succinate dehydrogenase flavoprotein subunit: SPAB_05474; succinate dehydrogenase iron-sulfur subunit: SPAB_05473; succinate dehydrogenase subunit C: SPAB_05472; succinate dehydrogenase subunit D: SPAB_05471.
9. Fumarate <=> (S)-Malate. (S)-Malate <=> Fumarate + H2O (R01082, EC 4.2.1.2). Catalysed by fumarate hydratase D: SPAB_01940; fumarate hydratase, class I: SPAB_01851, SPAB_05302; fumarate hydratase subunit alpha: SPAB_02761; fumarate hydratase subunit beta: SPAB_02762; fumarate hydratase, class II: SPAB_01850.
10. (S)-Malate <=> Oxaloacetate. (S)-Malate + NAD+ <=> Oxaloacetate + NADH + H+ (R00342, EC 1.1.1.37). Catalysed by malate dehydrogenase: SPAB_04185.

## Reaction sequence 2
1. Pyruvate + Thiamin diphosphate => 2-(alpha-Hydroxyethyl)thiamine diphosphate. Pyruvate + Thiamin diphosphate <=> 2-(alpha-Hydroxyethyl)thiamine diphosphate + CO2 (R00014, EC 1.2.4.1). Catalysed by pyruvate dehydrogenase E1 component: SPAB_00189.
2. 2-(alpha-Hydroxyethyl)thiamine diphosphate + Enzyme N6-(lipoyl)lysine <=> [Dihydrolipoyllysine-residue acetyltransferase] S-acetyldihydrolipoyllysine + Thiamin diphosphate (R03270, EC 1.2.4.1). Catalysed by pyruvate dehydrogenase E1 component: SPAB_00189.
3. [Dihydrolipoyllysine-residue acetyltransferase] S-acetyldihydrolipoyllysine <=> Acetyl-CoA + Enzyme N6-(dihydrolipoyl)lysine. Acetyl-CoA + Enzyme N6-(dihydrolipoyl)lysine <=> CoA + [Dihydrolipoyllysine-residue acetyltransferase] S-acetyldihydrolipoyllysine (R02569, EC 2.3.1.12). Catalysed by pyruvate dehydrogenase E2 component (dihydrolipoyllysine-residue acetyltransferase): SPAB_00190.
  Alternative to steps 1-3: Pyruvate => Acetyl-CoA. Pyruvate + CoA + NAD+ <=> Acetyl-CoA + CO2 + NADH + H+ (R00209, EC 1.2.1.104). Catalysed by pyruvate dehydrogenase E1 component: SPAB_00189; dihydrolipoyl dehydrogenase: SPAB_00192; pyruvate dehydrogenase E2 component (dihydrolipoyllysine-residue acetyltransferase): SPAB_00190. Alternatively: 2 Reduced ferredoxin + Acetyl-CoA + CO2 + 2 H+ <=> 2 Oxidized ferredoxin + Pyruvate + CoA (R01196, EC 1.2.7.1). Catalysed by pyruvate-ferredoxin/flavodoxin oxidoreductase: SPAB_01620. Alternatively: Pyruvate + CoA + Oxidized flavodoxin <=> Acetyl-CoA + CO2 + Reduced flavodoxin (R10866, EC 1.2.8.1). Catalysed by pyruvate-ferredoxin/flavodoxin oxidoreductase: SPAB_01620.
4. Enzyme N6-(dihydrolipoyl)lysine <=> Enzyme N6-(lipoyl)lysine. Reaction R07618 (SPAB_00192), as in step 6 of reaction sequence 1.

## Further reactions
  Oxaloacetate => Phosphoenolpyruvate. ATP + Oxaloacetate <=> ADP + Phosphoenolpyruvate + CO2 (R00341, EC 4.1.1.49). Catalysed by phosphoenolpyruvate carboxykinase (ATP): SPAB_04356.

## Compounds on the reference map, across all species
Pyruvate; Acetyl-CoA; 2-Oxoglutarate; Oxaloacetate; Succinate; Thiamin diphosphate; Phosphoenolpyruvate; Succinyl-CoA; Fumarate; (S)-Malate; Citrate; Isocitrate; cis-Aconitate; 2-(alpha-Hydroxyethyl)thiamine diphosphate; Oxalosuccinate; 3-Carboxy-1-hydroxypropyl-ThPP; Enzyme N6-(lipoyl)lysine; Enzyme N6-(dihydrolipoyl)lysine; [Dihydrolipoyllysine-residue succinyltransferase] S-succinyldihydrolipoyllysine; [Dihydrolipoyllysine-residue acetyltransferase] S-acetyldihydrolipoyllysine

Name of this pathway: Citrate cycle (TCA cycle) - Salmonella enterica subsp. enterica serovar Paratyphi B
KEGG pathway spq00020
Class: Metabolism > Carbohydrate metabolism

The citrate cycle (TCA cycle, Krebs cycle) is an important aerobic pathway for the final steps of the oxidation of carbohydrates and fatty acids. The cycle starts with acetyl-CoA, the activated form of acetate, derived from glycolysis and pyruvate oxidation for carbohydrates and from beta oxidation of fatty acids. The two-carbon acetyl group in acetyl-CoA is transferred to the four-carbon compound of oxaloacetate to form the six-carbon compound of citrate. In a series of reactions two carbons in citrate are oxidized to CO2 and the reaction pathway supplies NADH for use in the oxidative phosphorylation and other metabolic processes. The pathway also supplies important precursor metabolites including 2-oxoglutarate. At the end of the cycle the remaining four-carbon part is transformed back to oxaloacetate. According to the genome sequence data, many organisms seem to lack genes for the full cycle, but contain genes for specific segments.

## Modules complete in this genome
  Citrate cycle, first carbon oxidation, oxaloacetate => 2-oxoglutarate (M00010)
  Citrate cycle, second carbon oxidation, 2-oxoglutarate => oxaloacetate (M00011)
  Gluconeogenesis, oxaloacetate => fructose-6P (M00003)
  Citrate cycle (TCA cycle, Krebs cycle) (M00009)
  Pyruvate oxidation, pyruvate => acetyl-CoA (M00307)
  Methylcitrate cycle (M00982)

## Related pathways
  Glycolysis / Gluconeogenesis; Ascorbate and aldarate metabolism; Fatty acid biosynthesis; Fatty acid degradation; Oxidative phosphorylation; Arginine biosynthesis; Alanine, aspartate and glutamate metabolism; Valine, leucine and isoleucine degradation; Tyrosine metabolism; D-Amino acid metabolism; Glyoxylate and dicarboxylate metabolism
